One subsystem of EMBL GEMs Lactobacillus antri DSM 16041, a genome-scale metabolic model of Lactobacillus antri DSM 16041: 4 reactions and 1 gene.
The model file names no subsystems; reactions are grouped by the subsystem or pathway that their identifiers have in BiGG, VMH, KEGG or MetaCyc, so a group may be only a fragment of its pathway.

1. Alpha-glucuronidase, de-branching xylan
   H2O + Xylan (4 backbone units, 1 glcur side chain) <-> D-Glucuronate + Xylotetraose  (cytosol)

2. Exo-xylosidase
   3 H2O + Xylotetraose <-> 4 D-Xylose  (cytosol)
   Genes: WP_007123550.1

3. Exo-xylosidase
   2 H2O + Xylotriose <-> 3 D-Xylose  (cytosol)
   Genes: WP_007123550.1

4. Exo-xylosidase
   H2O + Xylobiose <-> 2 D-Xylose  (cytosol)
   Genes: WP_007123550.1

Subsystem: Xylan Metabolism